One subsystem of OptFlux repository model iLB1027_lipid, a genome-scale metabolic model of an organism that the file does not name: 4 reactions and 5 genes.
The model file names no subsystems; reactions are grouped by the subsystem or pathway that their identifiers have in BiGG, VMH, KEGG or MetaCyc, so a group may be only a fragment of its pathway.

1. Chorismate synthase, EC 4.2.3.5
   5-O-(1-Carboxyvinyl)-3-phosphoshikimate => Chorismate + Phosphate  (chloroplast)
   Genes: G_301315

2. D-glyceraldehyde-3-phosphate lyase, EC 4.1.2.8, 4.2.1.20
   Indoleglycerol phosphate => Indole + D-Glyceraldehyde 3-phosphate  (cytoplasm)
   Genes: G_307018

3. phosphoribosylanthranilate isomerase, EC 5.3.1.24
   N-(5-Phospho-D-ribosyl)anthranilate <=> 1-(2-Carboxyphenylamino)-1-deoxy-D-ribulose 5-phosphate  (cytoplasm)
   Genes: G_307882

4. chorismate mutase, EC 5.4.99.5
   Chorismate <=> Prephenate  (cytoplasm)
   Genes: G_302761 or G_306157

Subsystem: Phenylalanine, tyrosine and tryptophan biosynthesis